One subsystem of oh2_transposed_filled_constrained (YahyaFarooqi/AntiGEM), a genome-scale metabolic model of Bacillus subtilis subsp. subtilis str. 168: 16 reactions and 29 genes.
The model file names no subsystems; reactions are grouped by the subsystem or pathway that their identifiers have in BiGG, VMH, KEGG or MetaCyc, so a group may be only a fragment of its pathway.

- 3 AMP [extracellular space] + H+ [extracellular space] -> 3 AMP [cytosol] + H+ [cytosol]. 3  AMP transport inout via proton symport, no gene assigned. Closed in the default model.
- H+ [extracellular space] + L-Phenylalanine [extracellular space] -> H+ [cytosol] + L-Phenylalanine [cytosol]. L phenylalanine reversible transport via proton symport, no gene assigned. Closed in the default model.
- L Arginine phosphate [extracellular space] + H+ [extracellular space] -> L Arginine phosphate [cytosol] + H+ [cytosol]. L arginine phosphate transport inout via proton symport, no gene assigned. Closed in the default model.
- Calcium [extracellular space] + H+ [cytosol] -> Calcium [cytosol] + H+ [extracellular space]. Calcium transport inout via proton antiporter, encoded by chaA [BSU07920].
- Citrate [extracellular space] + H+ [extracellular space] + Magnesium [extracellular space] -> Citrate [cytosol] + H+ [cytosol] + Magnesium [cytosol]. Citrate transport in via Mg complex, encoded by citM [BSU07610].
- Iron (Fe3+) [extracellular space] -> Iron (Fe3+) [cytosol]. Ferric iron uptake, plasma membrane, encoded by efeU [BSU38280] and efeM [BSU38270] and efeB [BSU38260].
- Formate [cytosol] + H+ [cytosol] -> Formate [extracellular space] + H+ [extracellular space]. Formate transport in via proton symport, encoded by yrhG [BSU27200].
- L-Glutamate [extracellular space] + Sodium [extracellular space] -> L-Glutamate [cytosol] + Sodium [cytosol]. Na+/glutamate symport, encoded by tcyP [BSU09130] or gltT [BSU10220]. Closed in the default model.
- L-Glutamate [extracellular space] + H+ [extracellular space] -> L-Glutamate [cytosol] + H+ [cytosol]. L glutamate transport via proton symport  reversible, encoded by gltT [BSU10220] or gltP [BSU02340].
- Potassium [extracellular space] -> Potassium [cytosol]. Potassium transport via uniport (facilitated diffusion), encoded by kbfO [BSU31322].
- H+ [extracellular space] + L-Leucine [extracellular space] -> H+ [cytosol] + L-Leucine [cytosol]. L leucine reversible transport via proton symport, encoded by (azlC [BSU26710] and azlD [BSU26700]) or braB [BSU29600] or brnQ [BSU26690]. Closed in the default model.
- ATP [cytosol] + H2O [cytosol] + L-Methionine [extracellular space] -> ADP [cytosol] + H+ [cytosol] + L-Methionine [cytosol] + Phosphate [cytosol]. L-methionine transport via ABC system, encoded by (metQ [BSU32730] and metP [BSU32740] and metN [BSU32750]) or (tcyJ [BSU29380] and tcyK [BSU29370] and tcyL [BSU29360] and tcyM [BSU29350] and tcyN [BSU29340]). Closed in the default model.
- H+ [extracellular space] + O-Phospho-L-serine [extracellular space] -> H+ [cytosol] + O-Phospho-L-serine [cytosol]. O Phospho L serine transport in via proton symport, no gene assigned. Closed in the default model.
- H+ [extracellular space] + Sulfate [extracellular space] -> H+ [cytosol] + Sulfate [cytosol]. Sulfate transport in via proton symport, encoded by ybaR [BSU01580] or cysP [BSU15580] or yvdB [BSU34660].
- H+ [extracellular space] + L-Tryptophan [extracellular space] -> H+ [cytosol] + L-Tryptophan [cytosol]. L tryptophan reversible transport via proton symport, encoded by trpP [BSU10010].
- D-Glucose [extracellular space] + Phosphoenolpyruvate [cytosol] -> D-Glucose 6-phosphate [cytosol] + Pyruvate [cytosol]. D-glucose transport via PEP:Pyr PTS, encoded by ptsG [BSU13890] and ptsH [BSU13900] and ptsI [BSU13910].

Subsystem: Transport